Path2Models BMID000000141217: Benzoate degradation
Organism: Comamonas testosteroni (strain CNB-2)
30 reactions and 52 genes.
The model assigns no subsystems; reactions are grouped by the KEGG pathway of their KEGG reaction, so a group may be only a fragment of its pathway. Arrows are two-way because the pipeline did not curate directions.

1. (S)-3-Hydroxybutanoyl-CoA hydro-lyase (MNXR1863_i), EC 4.2.1.-, 4.2.1.116, 4.2.1.17, 4.2.1.55
   H2O + crotonoyl-CoA(4-) ⇌ (S)-3-hydroxybutanoyl-CoA(4-)  (intracellular)
   Genes: CtCNB1_1278 or CtCNB1_1280 or CtCNB1_1297 or CtCNB1_4056

2. (S)-3-Hydroxybutanoyl-CoA:NADP+ oxidoreductase (MNXR5688_i), EC 1.1.1.157, 1.1.1.35
   H(+) + acetoacetyl-CoA(4-) + NADPH ⇌ (S)-3-hydroxybutanoyl-CoA(4-) + NADP(+)  (intracellular)
   Genes: CtCNB1_3916 or CtCNB1_4308 or CtCNB1_1297 or CtCNB1_2954 or CtCNB1_3763 or CtCNB1_4204

3. 4-hydroxybenzoate,NADPH:oxygen oxidoreductase (3-hydroxylating) (MNXR230_i), EC 1.14.13.2, 1.14.13.33
   H2O + 3,4-dihydroxybenzoate + NADP(+) ⇌ H(+) + 4-hydroxybenzoate + dioxygen + NADPH  (intracellular)
   Genes: CtCNB1_2156 or CtCNB1_2416

4. 4-Hydroxybenzoyl-CoA hydrolase (MNXR232_i), EC 3.1.2.23
   H2O + 4-hydroxybenzoyl-CoA(4-) ⇌ H(+) + CoA + 4-hydroxybenzoate  (intracellular)
   Genes: CtCNB1_0395

5. 4-Hydroxybenzoate:CoA ligase (AMP-forming) (MNXR8588_i), EC 6.2.1.27
   diphosphate(3-) + AMP + 4-hydroxybenzoyl-CoA(4-) ⇌ CoA + 4-hydroxybenzoate + ATP  (intracellular)
   Genes: CtCNB1_0395

6. 4-hydroxybenzoate,NADH:oxygen oxidoreductase (3-hydroxylating) (MNXR14769_i), EC 1.14.13.33
   H2O + 3,4-dihydroxybenzoate + NAD(+) ⇌ H(+) + NADH(2-) + 4-hydroxybenzoate + dioxygen  (intracellular)
   Genes: CtCNB1_2156 or CtCNB1_2416

7. benzene,NADH:oxygene 1,2-oxidoreductase (MNXR7517_i), EC 1.14.12.3
   H(+) + NADH(2-) + benzene + dioxygen ⇌ cis-1,2-dihydrobenzene-1,2-diol + NAD(+)  (intracellular)
   Genes: CtCNB1_2889

8. phenol hydroxylase (MNXR61323_i), EC 1.14.13.-
   H2O + phenol + NAD(+) ⇌ H(+) + NADH(2-) + benzene + dioxygen  (intracellular)
   Genes: CtCNB1_3157 or CtCNB1_3158 or CtCNB1_3159 or CtCNB1_3160 or CtCNB1_3161 or CtCNB1_3162

9. phenol hydroxylase (MNXR11626_i), EC 1.14.13.-, 1.14.13.29, 1.14.13.7
   H(+) + NADH(2-) + phenol + dioxygen ⇌ catechol + H2O + NAD(+)  (intracellular)
   Genes: CtCNB1_3157 or CtCNB1_3158 or CtCNB1_3159 or CtCNB1_3160 or CtCNB1_3161 or CtCNB1_3162

10. Catechol:oxygen 2,3-oxidoreductase (decyclizing) (MNXR55134_i), EC 1.13.11.2
   H(+) + 2-Hydroxymuconate semialdehyde ⇌ H(+) + catechol + dioxygen  (intracellular)
   Genes: CtCNB1_3155

11. Protocatechuate:oxygen 4,5-oxidoreductase (decyclizing) (MNXR56771_i), EC 1.13.11.8
   H(+) + 4-Carboxy-2-hydroxymuconate semialdehyde ⇌ 3,4-dihydroxybenzoate + dioxygen  (intracellular)
   Genes: CtCNB1_2414 or CtCNB1_2415 or CtCNB1_2741 or CtCNB1_2742

12. 2,3-dihydroxybenzenesulfonate 2,3-dioxygenase (MNXR60518_i), EC 1.13.11.2
   H2O + 2,3-dihydroxybenzenesulfonate + dioxygen ⇌ 2 H(+) + (3E)-2-oxohex-3-enedioate + HSO(3)(-)  (intracellular)
   Genes: CtCNB1_3155

13. R03966 (MNXR59574_i), EC 5.3.2.-, 5.3.2.6
   (3E)-2-oxohex-3-enedioate ⇌ (3E)-2-oxohex-3-enedioate  (intracellular)
   Genes: CtCNB1_3144 or CtCNB1_4553 or CtCNB1_4554

14. 2-Hydroxymuconate semialdehyde:NAD+ 6-oxidoreductase (MNXR55632_i), EC 1.2.1.-, 1.2.1.32, 1.2.1.85
   2-Hydroxymuconate semialdehyde + H2O + NAD(+) ⇌ H(+) + NADH(2-) + (3E)-2-oxohex-3-enedioate  (intracellular)
   Genes: CtCNB1_3151

15. 4-Oxalocrotonate carboxy-lyase (MNXR59375_i), EC 4.1.1.77
   H(+) + (3E)-2-oxohex-3-enedioate ⇌ CO(2) + 2-Hydroxy-2,4-pentadienoate  (intracellular)
   Genes: CtCNB1_3146

16. R02601 (MNXR3976_i), EC 4.2.1.-, 4.2.1.80
   H2O + 2-Hydroxy-2,4-pentadienoate ⇌ 4-hydroxy-2-oxopentanoate  (intracellular)
   Genes: CtCNB1_3149

17. 4-hydroxy-2-oxopentanoate pyruvate-lyase (acetaldehyde-forming) (MNXR2997_i), EC 4.1.3.39
   pyruvate + acetaldehyde ⇌ 4-hydroxy-2-oxopentanoate  (intracellular)
   Genes: CtCNB1_1351 or CtCNB1_3147

18. 2-hydroxymuconate-semialdehyde formylhydrolase (MNXR55634_i), EC 3.7.1.9
   2-Hydroxymuconate semialdehyde + H2O ⇌ H(+) + formate + 2-Hydroxy-2,4-pentadienoate  (intracellular)
   Genes: CtCNB1_3150

19. 2-hydroxy-2-hydropyrone-4,6-dicarboxylate:NAD+ 6-oxidoreductase (MNXR15621_i), EC 1.1.1.312, 1.2.1.45
   H(+) + NADH(2-) + 2-oxo-2H-pyran-4,6-dicarboxylate ⇌ 4-carboxy-2-hydroxymuconate semialdehyde hemiacetal + NAD(+)  (intracellular)
   Genes: CtCNB1_2740

20. 4-carboxy-2-hydroxymuconate semialdehyde hemiacetal:NADP+ 2-oxidoreductase (MNXR15622_i), EC 1.1.1.312, 1.2.1.45
   H(+) + 2-oxo-2H-pyran-4,6-dicarboxylate + NADPH ⇌ 4-carboxy-2-hydroxymuconate semialdehyde hemiacetal + NADP(+)  (intracellular)
   Genes: CtCNB1_2740

21. 2-Hydroxy-2-hydropyrone-4,6-dicarboxylate lyase (decyclizing) (MNXR59655_i), EC 5.5.1.1
   4-carboxy-2-hydroxymuconate semialdehyde hemiacetal ⇌ 4-Carboxy-2-hydroxymuconate semialdehyde  (intracellular)
   Genes: CtCNB1_2740

22. acetaldehyde:NAD+ oxidoreductase (CoA-acetylating) (MNXR353_i), EC 1.2.1.10
   H(+) + NADH(2-) + acetyl-CoA(4-) ⇌ CoA + acetaldehyde + NAD(+)  (intracellular)
   Genes: CtCNB1_3148

23. Acetyl-CoA:acetyl-CoA C-acetyltransferase (MNXR341_i), EC 2.3.1.16, 2.3.1.9
   CoA + acetoacetyl-CoA(4-) ⇌ 2 acetyl-CoA(4-)  (intracellular)
   Genes: CtCNB1_0030 or CtCNB1_0487 or CtCNB1_1283 or CtCNB1_1291 or CtCNB1_1296 or CtCNB1_2056 or CtCNB1_2351 or CtCNB1_2953 or CtCNB1_3762

24. Succinyl-CoA:acetyl-CoA C-acyltransferase (MNXR209_i), EC 2.3.1.-, 2.3.1.16, 2.3.1.174
   CoA + 3-oxoadipyl-CoA(5-) ⇌ acetyl-CoA(4-) + succinyl-CoA(5-)  (intracellular)
   Genes: CtCNB1_2926 or CtCNB1_4203

25. Succinyl-CoA:3-oxoadipate CoA-transferase (MNXR184_i), EC 2.8.3.6
   3-oxoadipate + succinyl-CoA(5-) ⇌ 3-oxoadipyl-CoA(5-) + succinate(2-)  (intracellular)
   Genes: CtCNB1_0684 or CtCNB1_0685

26. R04399 (MNXR15665_i), EC 4.2.1.-, 4.2.1.83
   (1E)-4-oxobut-1-ene-1,2,4-tricarboxylate + H2O ⇌ 2-hydroxy-4-oxobutane-1,2,4-tricarboxylate  (intracellular)
   Genes: CtCNB1_2745

27. 4-carboxy-4-hydroxy-2-oxoadipate oxaloacetate-lyase (pyruvate-forming) (MNXR3939_i), EC 4.1.3.17, 4.1.3.-
   pyruvate + oxaloacetate ⇌ 2-hydroxy-4-oxobutane-1,2,4-tricarboxylate  (intracellular)
   Genes: CtCNB1_2744

28. 2-pyrone-4,6-dicarboxylate lactonohydrolase (MNXR22516_i), EC 3.1.1.57
   H(+) + (1E)-4-oxobut-1-ene-1,2,4-tricarboxylate ⇌ 2-oxo-2H-pyran-4,6-dicarboxylate + H2O  (intracellular)
   Genes: CtCNB1_2743

29. 4-hydroxy-4-methyl-2-oxoglutarate pyruvate-lyase (pyruvate-forming) (MNXR7097_i), EC 4.1.3.17
   2 pyruvate ⇌ 4-hydroxy-4-methyl-2-oxoglutarate(2-)  (intracellular)
   Genes: CtCNB1_2744

30. benzoate:CoA ligase (AMP-forming) (MNXR9744_i), EC 6.2.1.25
   diphosphate(3-) + AMP + benzoyl-CoA ⇌ CoA + benzoate + ATP  (intracellular)
   Genes: CtCNB1_0097